Pseudomonas putida KT2440 (brsynth/rptools): seed:Alanine biosynthesis/L Alanine to D Alanine
Organism: Pseudomonas putida KT2440
3 reactions and 2 genes.

1. R16FBD0E6, EC 2.6.1.42, 2.6.1.6
   L-valine + 2-oxoglutarate ⇌ 3-methyl-2-oxobutanoate + L-glutamate  (cytoplasm)
   Genes: Q88H54_PSEPK
   Rhea 24813, 24814; KEGG R01214; MetaNetX MNXR96230

2. R98D4EF19, EC 2.6.1.2
   2-oxoglutarate + L-alanine ⇌ pyruvate + L-glutamate  (cytoplasm)
   Rhea 19453, 19454; KEGG R00258; MetaNetX MNXR95698

3. R20F27F8B, EC 5.1.1.1
   D-alanine ⇌ L-alanine  (cytoplasm)
   Genes: Q88CB2_PSEPK
   Rhea 20249, 20250; KEGG R00401; MetaNetX MNXR95693

Genes: Q88H54_PSEPK, Q88CB2_PSEPK